cerevisiaeMod2accoa (notblank/Sacaromises-B-and-C): Exchange and demand reactions
Organism: Saccharomyces cerevisiae S288C
165 reactions.

Boundary reactions, extracellular space, leaves the system: 1 3 beta D Glucan; 2 Hydroxybutyrate; 2 methylbutyl acetate; 2 methylbutyraldehyde; 2 methyl 1 butanol; 2 methylpropanal; 2 phenylethanol; 3-Carboxy-3-hydroxy-4-methylpentanoate; 3 Methylbutanal; (S)-3-Methyl-2-oxopentanoate; 4-Aminobutanoate; 4-Aminobenzoate; 5-Amino-4-oxopentanoate; 8-Amino-7-oxononanoate; N N bisformyl dityrosine; L Arabinitol; Acetate; Acetaldehyde; Acetic ester; Adenine; Adenosine; 2-Oxoglutarate; L-Alanine; Allantoin; Allantoate; S-Adenosyl-L-methionine; D Arabinose; L-Arabinose; L-Arginine; L-Asparagine; L-Aspartate; R R 2 3 Butanediol; Biotin; Choline; Citrate; CO2; L-Carnitine; Cytosine; L-Cysteine; Cytidine; Deoxyadenosine; 7,8-Diaminononanoate; Decanoate (n-C10:0); Deoxycytidine; Dodecanoate (n-C12:0); Deoxyguanosine; Deoxyinosine; DTTP; Deoxyuridine; Episterol; Episterol ester yeast specific; Ergosterol; Ergosterol ester yeast specific; Ethanolamine; Ethanol; Fecosterol; Fecosterol ester yeast specific; FMN; Formate; D-Fructose; Fumarate; Sn-Glycero-3-phosphocholine; Sn-Glycero-3-phospho-1-inositol; D-Galactose; D-Galacturonate; D-Glucosamine 6-phosphate; Glycolaldehyde; L-Glutamine; L-Glutamate; Glyoxylate; Glycine; Glycerol; Guanosine; Oxidized glutathione; Reduced glutathione; Guanine; Hexadecanoate (n-C16:0); Hexadecenoate (n-C16:1); Hexacosanoate n C260; L-Histidine; Hypoxanthine; Isoamyl acetate; Isoamyl alcohol; Isobutyl acetate; Isobutyl alcohol; Indole 3 acetaldehyde; L-Isoleucine; Indole 3 ethanol; Myo-Inositol; Inosine; D-Lactate; L-Lactate; Lanosterol; Lanosterol ester yeast specific; L-Leucine; L-Lysine; L-Malate; Maltose; D-Mannose; Melibiose; L-Methionine; S-Methyl-L-methionine; Nicotinate; Nicotinamide adenine dinucleotide phosphate; NMN; Oxaloacetate; Octadecanoate (n-C18:0); Octadecenoate (n-C18:1); Octadecadienoate n C182; Ornithine; Phenylacetaldehyde; Adenosine 3',5'-bisphosphate; Phosphatidylcholine yeast specific; Pectin; Peptide; L-Phenylalanine; Phenethyl acetate; (R)-Pantothenate; L-Proline; Phosphatidyl 1D myo inositol yeast specific; Putrescine; Pyruvate; D-Ribose; Riboflavin; D-Sorbitol; L Sorbitol; L-Serine; Sulfite; Spermidine; Spermine; L Sorbose; Succinate; Sucrose; Taurine; Thiamin; Thiamin monophosphate; Thiamine diphosphate; L-Threonine; Thymine; Thymidine; Trehalose; L-Tryptophan; Tetradecanoate (n-C14:0); L-Tyrosine; Uracil; Urea; Uridine; L-Valine; Xanthine; Xanthosine.
Boundary reactions, extracellular space, leaves the system: D-Xylose; Xylitol; Zymosterol; Zymosterol ester yeast specific.
Boundary reactions, extracellular space, both ways: Fe2+; D-Glucose; H2O; H+; Potassium; Sodium; Ammonium; O2; Phosphate; Sulfate.
Boundary reactions, cytosol, leaves the system: Butyrate (n-C4:0).